AGORA 1.03 Corynebacterium striatum ATCC 6940: Pentose and glucuronate interconversions
Organism: Corynebacterium striatum ATCC 6940
7 reactions and 7 genes.

- L-arabinitol + NADP+ ⇌ L-arabinose + H+ + NADPH in the cytosol. L-arabinitol:NADP oxidoreductase, encoded by g.1991.peg.417 or g.1991.peg.585.
- L-arabinose ⇌ L-Ribulose in the cytosol. L-arabinose isomerase (EC 5.3.1.4, 5.3.1.5), encoded by g.1991.peg.1797.
- D-ribose ⇌ D-ribulose in the cytosol. D ribose aldose ketose isomerase, encoded by g.1991.peg.307.
- D-ribulose → D-Arabinose in the cytosol. Ribulose isomerase, irreversible, encoded by unknown gene.
- L-Ribulose 5-phosphate ⇌ L-Xylulose 5-phosphate in the cytosol. L-ribulose-5-phosphate 3-epimerase, encoded by 525268.3.peg.2141.
- H2O + 2 NAD+ + UDPglucose ⇌ 3 H+ + 2 NADH + UDP-D-glucuronate in the cytosol. UDPglucoseNAD+ oxidoreductase, encoded by g.1991.peg.610.
- aldehydo-D-xylose ⇌ D-xylulose in the cytosol. xylose isomerase (EC 5.3.1.5), encoded by g.1991.peg.877.

Genes: g.1991.peg.417, g.1991.peg.585, g.1991.peg.1797, g.1991.peg.307, 525268.3.peg.2141, g.1991.peg.610, g.1991.peg.877